Organism: Homo sapiens
Category: Metabolite Pathway / Metabolic

Description
A triglyceride (TG, triacylglycerol, TAG, or triacylglyceride) is an ester derived from glycerol and three fatty acids. Triglycerides are the main constituents of body fat in humans and other animals, as well as vegetable fat. They are also present in the blood to enable the bidirectional transference of adipose fat and blood glucose from the liver, and are a major component of human skin oils. (Wikipedia) De novo biosynthesis of triglycerides is also known as the phosphatidic acid pathway, and it is mainly associated with the liver and adipose tissue. All membrane-localized enzymes are coloured dark green in the image. First, dihydroxyacetone phosphate (or glycerone phosphate) from glycolysis is used by the cytosolic enzyme glycerol-3-phosphate dehydrogenase [NAD(+)] to synthesize sn-glycerol 3-phosphate. Second, the mitochondrial outer membrane enzyme glycerol-3-phosphate acyltransferase esterifies an acyl-group to the sn-1 position of sn-glycerol 3-phosphate to form 1-acyl-sn-glycerol 3-phosphate (lysophosphatidic acid or LPA). The next three steps are localized to the endoplasmic reticulum membrane. The enzyme 1-acyl-sn-glycerol-3-phosphate acyltransferase converts LPA into phosphatidic acid (1,2-diacyl-sn-glycerol 3-phosphate) by esterifying an acyl-group to the sn-2 position of the glycerol backbone. Next, magnesium-dependent phosphatidate phosphatase catalyzes the conversion of phosphatidic acid into diacylglycerol. Last, the enzyme diacylglycerol O-acyltransferase synthesizes triacylglycerol from diacylglycerol and a fatty acyl-CoA.

Proteins
Glycerol-3-phosphate acyltransferase 1, mitochondrial (GPAM, Q9HCL2); Glycerol-3-phosphate dehydrogenase [NAD(+)], cytoplasmic (GPD1, P21695); 1-acyl-sn-glycerol-3-phosphate acyltransferase alpha (AGPAT1, Q99943); Diacylglycerol O-acyltransferase 1 (DGAT1, O75907); Phosphatidate phosphatase LPIN1 (LPIN1, Q14693)

Metabolites
Coenzyme A; DG(16:0/15:0/0:0); Dihydroxyacetone phosphate; Glycerol 3-phosphate; Hydrogen Ion; LPA(16:0/0:0); NAD; NADH; PA(16:0/15:0); Palmityl-CoA; Pentadecanoyl-CoA; Phosphate; TG(16:0/15:0/18:3(6Z,9Z,12Z)); Water; gamma-Linolenoyl-CoA

Steps
1. NADH + Dihydroxyacetone phosphate + Hydrogen Ion => NAD + Glycerol 3-phosphate; catalyst: Glycerol-3-phosphate dehydrogenase [NAD(+)], cytoplasmic (GPD1)
2. Palmityl-CoA + Glycerol 3-phosphate => Coenzyme A + LPA(16:0/0:0); catalyst: Glycerol-3-phosphate acyltransferase 1, mitochondrial (GPAM)
3. Pentadecanoyl-CoA + LPA(16:0/0:0) => Coenzyme A + PA(16:0/15:0); catalyst: 1-acyl-sn-glycerol-3-phosphate acyltransferase alpha (AGPAT1)
4. PA(16:0/15:0) + Water => DG(16:0/15:0/0:0) + Phosphate; catalyst: Phosphatidate phosphatase LPIN1 (LPIN1)
5. DG(16:0/15:0/0:0) + gamma-Linolenoyl-CoA => Coenzyme A + TG(16:0/15:0/18:3(6Z,9Z,12Z)); catalyst: Diacylglycerol O-acyltransferase 1 (DGAT1)

Linked pathways
Glycolysis via Dihydroxyacetone phosphate

References
PMID 18238778, PMID 21873652, PMID 16214399, PMID 8944226, PMID 24549054, PMID 7772607, PMID 14702039, PMID 17974005

Pathway: De Novo Triacylglycerol Biosynthesis TG(16:0/15:0/18:3(6Z,9Z,12Z)) (SMP0017648, PW018523)